One subsystem of 964.22 (emmamglass/ProbioticsAndWomensHealth), a genome-scale metabolic model of Herbaspirillum seropedicae: 19 reactions and 21 genes.
The model file names no subsystems; reactions are grouped by the subsystem or pathway that their identifiers have in BiGG, VMH, KEGG or MetaCyc, so a group may be only a fragment of its pathway.
The model names genes by KEGG entries, such as mtai:Mtai_v1c03880. These are probably homologs, not this organism's own genes.

1. 4-carboxymethylenebut-2-en-4-olide lactonohydrolase, EC 3.1.1.45
   trans-4-Carboxymethylenebut-2-en-4-olide + H2O <-> Maleylacetate + H+  (cytosol)
   Genes: mtai:Mtai_v1c03880 or mets:DK389_03810 or hse:Hsero_0456 or scu:SCE1572_41165 or llu:AKJ09_01258 or rta:Rta_03090 or sphr:BSY17_3472 or xba:C7S18_18470 or tra:Trad_0582

2. 4-Carboxymethylenebut-2-en-4-olide lactonohydrolase, EC 3.1.1.45
   4-Carboxymethylenebut-2-en-4-olide + H2O <-> H+ + Maleylacetate  (cytosol)
   Genes: mtai:Mtai_v1c03880 or mets:DK389_03810 or hse:Hsero_0456 or scu:SCE1572_41165 or llu:AKJ09_01258 or rta:Rta_03090 or sphr:BSY17_3472 or xba:C7S18_18470 or tra:Trad_0582

3. rxn06904, EC 1.3.1.32
   2-Chloromaleylacetate + NADH <-> NAD + Cl- + Maleylacetate  (cytosol)
   Genes: hse:Hsero_3721

4. Chloroacetic acid halidohydrolase, EC 3.8.1.2, 3.8.1.3
   H2O + Chloroacetic acid <-> Glycolate + H+ + Cl-  (cytosol)
   Genes: sand:H3309_06610 or hse:Hsero_1129 or hse:Hsero_4645

5. rxn03691, EC 5.5.1.1
   3-Chloro-cis,cis-muconate + H+ <-> Protoanemonin + CO2 + Cl-  (cytosol)
   Genes: hse:Hsero_3665 or hse:Hsero_1306

6. LINB2-RXN, EC 3.8.1.5
   2,4,5-Trichloro-2,5-cyclohexadiene-1-ol + H2O <-> 2,5-Dichloro-2,5-cyclohexadiene-1,4-diol + H+ + Cl-  (cytosol)
   Genes: dia:Dtpsy_1592

7. 1,3,4,6-Tetrachloro-1,4-cyclohexadiene chlorohydrolase, EC 3.8.1.5
   1,3,4,6-Tetrachloro-1,4-cyclohexadiene + H2O <-> H+ + Cl- + 2,4,5-Trichloro-2,5-cyclohexadiene-1-ol  (cytosol)
   Genes: dia:Dtpsy_1592

8. beta-hexachlorocyclohexane halidohydrolase, EC 3.8.1.5
   beta-BHC + H2O <-> beta-2,3,4,5,6-Pentachlorocyclohexanol + H+ + Cl-  (cytosol)
   Genes: dia:Dtpsy_1592

9. beta-2,3,4,5,6-Pentachlorocyclohexanol halidohydrolase, EC 3.8.1.5
   H2O + beta-2,3,4,5,6-Pentachlorocyclohexanol <-> beta-2,3,5,6-Tetrachloro-1,4-cyclohexanediol + H+ + Cl-  (cytosol)
   Genes: dia:Dtpsy_1592

10. 2,4-dichloro-3-oxoadipate:NADP+ oxidoreductase, EC 1.3.1.32
   2 NADPH + H+ + 2,3,5-Trichloromaleylacetate <-> 2,4-Dichloro-3-oxoadipate + 2 NADP + Cl-  (cytosol)
   Genes: hse:Hsero_3721

11. 2,4-dichloro-3-oxoadipate:NAD+ oxidoreductase, EC 1.3.1.32
   2 NADH + H+ + 2,3,5-Trichloromaleylacetate <-> 2,4-Dichloro-3-oxoadipate + 2 NAD + Cl-  (cytosol)
   Genes: hse:Hsero_3721

12. 3-oxoadipate:NAD(P)+ oxidoreductase, EC 1.3.1.32
   2 NADH + H+ + 2,5-Dichloro-4-oxohex-2-enedioate <-> 2-Chloro-3-oxoadipate + 2 NAD + Cl-  (cytosol)
   Genes: hse:Hsero_3721

13. Protoanemonin lactonohydrolase, EC 3.1.1.45
   Protoanemonin + H2O <-> cis-Acetylacrylate + H+  (cytosol)
   Genes: mtai:Mtai_v1c03880 or mets:DK389_03810 or hse:Hsero_0456 or scu:SCE1572_41165 or llu:AKJ09_01258 or rta:Rta_03090 or sphr:BSY17_3472 or xba:C7S18_18470 or tra:Trad_0582

14. 4-carboxymethylenebut-2-en-4-olide lactonohydrolase, EC 3.1.1.45
   2,5-Dichloro-carboxymethylenebut-2-en-4-olide + H2O -> 2,5-Dichloro-4-oxohex-2-enedioate + H+  (cytosol)
   Genes: mtai:Mtai_v1c03880 or mets:DK389_03810 or hse:Hsero_0456 or scu:SCE1572_41165 or llu:AKJ09_01258 or rta:Rta_03090 or sphr:BSY17_3472 or xba:C7S18_18470 or tra:Trad_0582

15. 2,3,5-trichlorodienelactone lactonohydrolase, EC 3.1.1.45
   2,3,5-Trichlorodienelactone + H2O -> 2,3,5-Trichloromaleylacetate + H+  (cytosol)
   Genes: mtai:Mtai_v1c03880 or mets:DK389_03810 or hse:Hsero_0456 or scu:SCE1572_41165 or llu:AKJ09_01258 or rta:Rta_03090 or sphr:BSY17_3472 or xba:C7S18_18470 or tra:Trad_0582

16. rxn03706, EC 1.13.11.2
   4-Chlorocatechol + O2 -> 5-Chloro-2-hydroxymuconic semialdehyde + H+  (cytosol)
   Genes: miz:BAB75_22750 or azr:CJ010_16550

17. rxn02969, EC 1.13.11.1
   4-Chlorocatechol + O2 -> 3-Chloro-cis,cis-muconate + 2 H+  (cytosol)
   Genes: hse:Hsero_3666 or hse:Hsero_1307

18. tetrachlorocatechol:oxygen 1,2-oxidoreductase, EC 1.13.11.1
   Tetrachloro-1,2-benzenediol + O2 -> Tetrachloro-cis,cis-muconate + H+  (cytosol)
   Genes: hse:Hsero_3666 or hse:Hsero_1307

19. Benzene-1,2,4-triol:oxygen 1,2-oxidoreductase (decyclizing), EC 1.13.11.37
   Hydroxyquinol + O2 -> 2 H+ + Maleylacetate  (cytosol)
   Genes: hsz:ACP92_18555

Genes: mtai:Mtai_v1c03880, mets:DK389_03810, hse:Hsero_0456, scu:SCE1572_41165, llu:AKJ09_01258, rta:Rta_03090, sphr:BSY17_3472, xba:C7S18_18470, tra:Trad_0582, sand:H3309_06610, hse:Hsero_1129, hse:Hsero_4645, hse:Hsero_3665, hse:Hsero_1306, miz:BAB75_22750, azr:CJ010_16550, hse:Hsero_3666, hse:Hsero_1307, dia:Dtpsy_1592, hsz:ACP92_18555, hse:Hsero_3721

Subsystem: Chlorocyclohexane and chlorobenzene degradation